One subsystem of SRR22360836_bin.1 (ParkinsonLab/Chicken_microbiome), a genome-scale metabolic model of an organism or community that the file does not name: 5 reactions and 2 genes.

1. Adenosine aminohydrolase, EC 3.5.4.4
   H2O + H+ + Adenosine → NH3 + Inosine  (cytosol)
   Genes: k141_73736_8474_9424
   KEGG R01560; MetaNetX MNXR95432

2. Deoxyguanosine:orthophosphate ribosyltransferase, EC 2.4.2.2, 2.4.2.4
   Phosphate + Deoxyguanosine ⇌ deoxyribose-1-phosphate + Guanine  (cytosol)
   Genes: k141_92243_6534_7844
   KEGG R01969; MetaNetX MNXR103346

3. deoxyuridine:orthophosphate 2-deoxy-D-ribosyltransferase, EC 2.4.2.2, 2.4.2.4
   Phosphate + Deoxyuridine ⇌ deoxyribose-1-phosphate + Uracil  (cytosol)
   Genes: k141_92243_6534_7844
   KEGG R02484; MetaNetX MNXR97818

4. Deoxyinosine:orthophosphate ribosyltransferase, EC 2.4.2.2, 2.4.2.4
   Phosphate + Deoxyinosine ⇌ deoxyribose-1-phosphate + HYXN  (cytosol)
   Genes: k141_92243_6534_7844
   KEGG R02748; MetaNetX MNXR103348

5. Deoxyadenosine aminohydrolase, EC 3.5.4.4
   H2O + H+ + Deoxyadenosine → NH3 + Deoxyinosine  (cytosol)
   Genes: k141_73736_8474_9424
   KEGG R02556; MetaNetX MNXR97076

Subsystem: adenosine nucleotides degradation II